One subsystem of Nostoc_sp__PCC_7120_net_KBase_model (jackmeersman/ComputationalBiologyResearch), a genome-scale metabolic model of Nostoc sp. PCC 7120 = FACHB-418: 3 reactions and 2 genes.
The model file names no subsystems; reactions are grouped by the subsystem or pathway that their identifiers have in BiGG, VMH, KEGG or MetaCyc, so a group may be only a fragment of its pathway.

1. rxn03921, EC 1.2.1.-
   H2O + NAD + 1-Hydroxy-2-naphthaldehyde <=> NADH + 2 H+ + 1-Hydroxy-2-naphthoate  (cytosol_0)
   Genes: kb|g.74.peg.3767

2. rxn07609, EC 3.7.1.-
   H2O + 2-Hydroxy-6-oxo-6-(2-carboxyphenyl)-hexa-2,4-dienoate <=> H+ + Oxopent-4-enoate + Phthalate  (cytosol_0)
   Genes: kb|g.74.peg.6056

3. 2 formylbenzoate NAD oxidoreductase, EC 1.2.1.78
   H2O + NAD + o-Formylbenzoic acid <=> NADH + 2 H+ + Phthalate  (cytosol_0)
   Genes: kb|g.74.peg.3767

Subsystem: Polycyclic aromatic hydrocarbon degradation